Transport in Methylocystis bryophila
Subsystem of iXL608_Methylocystis bryophila (xinlia/GEM_iXL608), a genome-scale metabolic model of Methylocystis bryophila. It holds 48 reactions.
The model file names no subsystems; reactions are grouped by the subsystem or pathway that their identifiers have in BiGG, VMH, KEGG or MetaCyc, so a group may be only a fragment of its pathway.

reaction | equation | compartment | EC | gene rule | PMID
Formaldehyde transport betweent p and c | Formaldehyde [periplasm] ⇌ Formaldehyde [cytosol] | several | - | - | -
Sulfate transport via ABC system | ATP [cytosol] + H2O [cytosol] + Sulfate [periplasm] → ADP [cytosol] + H+ [cytosol] + Phosphate [cytosol] + Sulfate [cytosol] | several | 3.6.3.25 | - | -
Nitrite transport (e to p) | Nitrite [extracellular space] ⇌ Nitrite [periplasm] | several | - | - | -
N2O transport (e to p) | Nitrous oxide [extracellular space] ⇌ Nitrous oxide [periplasm] | several | - | - | -
N2O transport (c to p) | Nitrous oxide [cytosol] ⇌ Nitrous oxide [periplasm] | several | - | - | -
NO transport (e to p) | Nitric oxide [extracellular space] ⇌ Nitric oxide [periplasm] | several | - | - | -
NO transport (c to p) | Nitric oxide [cytosol] ⇌ Nitric oxide [periplasm] | several | - | - | -
H+ transport (e to p) | H+ [extracellular space] ⇌ H+ [periplasm] | several | - | - | -
N2 transport (e to p) | Nitrogen [extracellular space] ⇌ Nitrogen [periplasm] | several | - | - | -
N2 transport (c to p) | Nitrogen [cytosol] ⇌ Nitrogen [periplasm] | several | - | - | -
Formate transport (e to p) | Formate [extracellular space] ⇌ Formate [periplasm] | several | - | - | -
Formate transport (c to p) | Formate [cytosol] ⇌ Formate [periplasm] | several | - | - | -
Phosphate transport via ABC system | Phosphate [periplasm] + ATP [cytosol] + H2O [cytosol] → ADP [cytosol] + H+ [cytosol] + 2 Phosphate [cytosol] | several | 3.6.3.27 | - | -
Phosphate transport (e to p) | Phosphate [extracellular space] ⇌ Phosphate [periplasm] | several | - | - | -
O2 transport (c to p) | O2 [cytosol] ⇌ O2 [periplasm] | several | - | - | -
O2 transport (e to p) | O2 [extracellular space] ⇌ O2 [periplasm] | several | - | - | -
Ammonia transport (e to p) | Ammonium [extracellular space] ⇌ Ammonium [periplasm] | several | - | - | -
Ammonia transport (c to p) | Ammonium [cytosol] ⇌ Ammonium [periplasm] | several | - | - | -
CO2 transport (c to p) | CO2 [cytosol] ⇌ CO2 [periplasm] | several | - | - | -
CO2 transport (e to p) | CO2 [extracellular space] ⇌ CO2 [periplasm] | several | - | - | -
H2O transport (c to p) | H2O [cytosol] ⇌ H2O [periplasm] | several | - | - | -
H2O transport (e to p) | H2O [extracellular space] ⇌ H2O [periplasm] | several | - | - | -
CH4 transport (c to p) | Methane [cytosol] ⇌ Methane [periplasm] | several | - | - | -
CH4 transport (e to p) | Methane [extracellular space] ⇌ Methane [periplasm] | several | - | - | -
PYR transport (c to p) | Pyruvate [cytosol] ⇌ Pyruvate [periplasm] | several | - | - | -
PYR transport (e to p) | Pyruvate [extracellular space] ⇌ Pyruvate [periplasm] | several | - | - | -
MEOH transport (c to p) | Methanol [cytosol] ⇌ Methanol [periplasm] | several | - | - | -
MEOH transport (e to p) | Methanol [extracellular space] ⇌ Methanol [periplasm] | several | - | - | -
AC transport (c to p) | Acetate [cytosol] ⇌ Acetate [periplasm] | several | - | - | -
AC transport (p to e) | Acetate [extracellular space] ⇌ Acetate [periplasm] | several | - | - | -
SUCC transport (c to p) | Succinate [cytosol] ⇌ Succinate [periplasm] | several | - | - | -
SUCC transport (p to e) | Succinate [extracellular space] ⇌ Succinate [periplasm] | several | - | - | -
LAC transport (c to p) | D-Lactate [cytosol] ⇌ D-Lactate [periplasm] | several | - | - | -
LAC transport (p to e) | D-Lactate [extracellular space] ⇌ D-Lactate [periplasm] | several | - | - | -
GLYC transport (p to e) | Glycerol [extracellular space] ⇌ Glycerol [periplasm] | several | - | - | -
GLYC transport (c to p) | Glycerol [cytosol] ⇌ Glycerol [periplasm] | several | - | - | -
Magnesium transport (p to e) | Magnesium [periplasm] ⇌ Magnesium [extracellular space] | several | - | - | -
Magnesium transport (p to c) | Magnesium [periplasm] ⇌ Magnesium [cytosol] | several | - | - | -
Calcium transport (p to e) | Calcium [periplasm] ⇌ Calcium [extracellular space] | several | - | - | -
Calcium transport (p to c) | Calcium [periplasm] ⇌ Calcium [cytosol] | several | - | - | -
Sodium transport (p to e) | Sodium [periplasm] ⇌ Sodium [extracellular space] | several | - | - | -
Sodium transport (p to c) | Sodium [periplasm] ⇌ Sodium [cytosol] | several | - | - | -
H2 transport (p to e) | Hydrogen [periplasm] ⇌ Hydrogen [extracellular space] | several | - | - | -
H2 transport (p to c) | Hydrogen [periplasm] ⇌ Hydrogen [cytosol] | several | - | - | -
Cobalt2 transport | Co2+ [extracellular space] ⇌ Co2+ [cytosol] | several | - | - | -
Cu transport | Copper [extracellular space] ⇌ Copper [cytosol] | several | - | - | -
Fe transport | Fe2+ [extracellular space] ⇌ Fe2+ [cytosol] | several | - | - | -
Ubiquinol-cytochrome c oxidoreductase Complex III | 2 Ferricytochrome c [periplasm] + 2 H+ [cytosol] + Ubiquinol-8 [cytosol] → 4 H+ [periplasm] + 2 Ferrocytochrome C [periplasm] + Ubiquinone-8 [cytosol] | several | - | - | -